Organism: Homo sapiens
Category: Metabolic

Reactions
1. NADH + Dihydroxyacetone phosphate + Hydrogen Ion => NAD + Glycerol 3-phosphate; catalyst: Glycerol-3-phosphate dehydrogenase [NAD(+)], cytoplasmic (GPD1)
2. Docosanoyl-CoA + Glycerol 3-phosphate => Coenzyme A + LPA(22:0/0:0); catalyst: Glycerol-3-phosphate acyltransferase 1, mitochondrial (GPAM)
3. Eicosatetraenoyl-CoA + LPA(22:0/0:0) => Coenzyme A + PA(22:0/20:4(8Z,11Z,14Z,17Z)); catalyst: 1-acyl-sn-glycerol-3-phosphate acyltransferase alpha (AGPAT1)
4. Water + PA(22:0/20:4(8Z,11Z,14Z,17Z)) => Phosphate + DG(22:0/20:4(8Z,11Z,14Z,17Z)/0:0); catalyst: Phosphatidate phosphatase LPIN1 (LPIN1)
5. alpha-Linolenoyl-CoA + DG(22:0/20:4(8Z,11Z,14Z,17Z)/0:0) => Coenzyme A + TG(22:0/20:4(8Z,11Z,14Z,17Z)/18:3(9Z,12Z,15Z)); catalyst: Diacylglycerol O-acyltransferase 1 (DGAT1)

Linked pathways
Glycolysis via Dihydroxyacetone phosphate

Proteins
Glycerol-3-phosphate acyltransferase 1, mitochondrial (GPAM, Q9HCL2); Glycerol-3-phosphate dehydrogenase [NAD(+)], cytoplasmic (GPD1, P21695); 1-acyl-sn-glycerol-3-phosphate acyltransferase alpha (AGPAT1, Q99943); Diacylglycerol O-acyltransferase 1 (DGAT1, O75907); Phosphatidate phosphatase LPIN1 (LPIN1, Q14693)

Metabolites
Coenzyme A; DG(22:0/20:4(8Z,11Z,14Z,17Z)/0:0); Dihydroxyacetone phosphate; Docosanoyl-CoA; Eicosatetraenoyl-CoA; Glycerol 3-phosphate; Hydrogen Ion; LPA(22:0/0:0); NAD; NADH; PA(22:0/20:4(8Z,11Z,14Z,17Z)); Phosphate; TG(22:0/20:4(8Z,11Z,14Z,17Z)/18:3(9Z,12Z,15Z)); Water; alpha-Linolenoyl-CoA

Summary
A triglyceride (TG, triacylglycerol, TAG, or triacylglyceride) is an ester derived from glycerol and three fatty acids. Triglycerides are the main constituents of body fat in humans and other animals, as well as vegetable fat. They are also present in the blood to enable the bidirectional transference of adipose fat and blood glucose from the liver, and are a major component of human skin oils. (Wikipedia) De novo biosynthesis of triglycerides is also known as the phosphatidic acid pathway, and it is mainly associated with the liver and adipose tissue. All membrane-localized enzymes are coloured dark green in the image. First, dihydroxyacetone phosphate (or glycerone phosphate) from glycolysis is used by the cytosolic enzyme glycerol-3-phosphate dehydrogenase [NAD(+)] to synthesize sn-glycerol 3-phosphate. Second, the mitochondrial outer membrane enzyme glycerol-3-phosphate acyltransferase esterifies an acyl-group to the sn-1 position of sn-glycerol 3-phosphate to form 1-acyl-sn-glycerol 3-phosphate (lysophosphatidic acid or LPA). The next three steps are localized to the endoplasmic reticulum membrane. The enzyme 1-acyl-sn-glycerol-3-phosphate acyltransferase converts LPA into phosphatidic acid (1,2-diacyl-sn-glycerol 3-phosphate) by esterifying an acyl-group to the sn-2 position of the glycerol backbone. Next, magnesium-dependent phosphatidate phosphatase catalyzes the conversion of phosphatidic acid into diacylglycerol. Last, the enzyme diacylglycerol O-acyltransferase synthesizes triacylglycerol from diacylglycerol and a fatty acyl-CoA.

References
PMID 18238778, PMID 21873652, PMID 16214399, PMID 8944226, PMID 24549054, PMID 7772607, PMID 14702039, PMID 17974005

Pathway: De Novo Triacylglycerol Biosynthesis TG(22:0/20:4(8Z,11Z,14Z,17Z)/18:3(9Z,12Z,15Z)) (SMP0020000, PW020875)